A KEGG organism pathway
Organism: Sphingobium sp. MI1205 (Prokaryotes > Bacteria > Alphaproteobacteria > Sphingobium)
Derived from the reference map by orthology, which does not show that the pathway is active here.

## Reaction sequence 1
(1) D-Glucose 1-phosphate => dTDP-glucose. dTTP + D-Glucose 1-phosphate <=> Diphosphate + dTDP-glucose (R02328, EC 2.7.7.24). Catalysed by glucose-1-phosphate thymidylyltransferase: K663_12920.
(2) dTDP-glucose => dTDP-4-oxo-6-deoxy-D-glucose. dTDP-glucose <=> dTDP-4-oxo-6-deoxy-D-glucose + H2O (R06513, EC 4.2.1.46). Catalysed by dTDP-glucose 4,6-dehydratase: K663_12905.
(3) dTDP-4-oxo-6-deoxy-D-glucose <=> dTDP-4-dehydro-beta-L-rhamnose (R06514, EC 5.1.3.13). Catalysed by dTDP-4-dehydrorhamnose 3,5-epimerase: K663_12915.
(4) dTDP-4-dehydro-beta-L-rhamnose => dTDP-L-rhamnose. dTDP-L-rhamnose + NADP+ <=> dTDP-4-dehydro-beta-L-rhamnose + NADPH + H+ (R02777, EC 1.1.1.133). Catalysed by dTDP-4-dehydrorhamnose reductase: K663_12910.

## Further reactions
* D-Glucose 1-phosphate <=> D-Glucose 6-phosphate (R08639, EC 5.4.2.2). Catalysed by phosphoglucomutase: K663_08090.
* D-Glucose 6-phosphate <=> 1D-myo-Inositol 3-phosphate (R07324, EC 5.5.1.4). Catalysed by myo-inositol-1-phosphate synthase: K663_04870.
* 1D-myo-Inositol 3-phosphate => myo-Inositol. 1D-myo-Inositol 3-phosphate + H2O <=> myo-Inositol + Orthophosphate (R01187, EC 3.1.3.25). Catalysed by myo-inositol-1(or 4)-monophosphatase: K663_10935, K663_15735.
* D-Glucose => D-Glucose 6-phosphate. ATP + D-Glucose <=> ADP + D-Glucose 6-phosphate (R00299, EC 2.7.1.2). Catalysed by glucokinase: K663_09945.

Name of this pathway: Streptomycin biosynthesis - Sphingobium sp. MI1205
KEGG pathway spmi00521
Class: Metabolism > Biosynthesis of other secondary metabolites

Streptomycin is an aminocyclitol-aminoglycoside antibiotic produced by Streptomyces griseus. Streptomycin consists of aminocyclitol (streptidine), 6-deoxyhexose (streptose), and N-methyl-L-glucosamine moieties, which are formed by independent biosynthetic pathways. All of the moieties are derived from D-glucose. The streptidine moiety is synthesized via myo-inositol, which is then oxidized at C-1 and transaminated to give scyllo-inosamine. After phosphorylation, the compound is transamidinated by arginine. The same procedure is repeated at the C-3 position. The streptose moiety is made from D-glucose via a dTDP-glucose pathway. The exact biosynthetic route for the N-methyl-L-glucosamine moiety is unknown, though the biosynthetic gene cluster have been proposed.

## Modules complete in this genome
* dTDP-L-Rha biosynthesis, Glc-1P => dTDP-L-Rha (M00793)
